Cardiolipin Biosynthesis CL(12:0/16:1(9Z)/18:0/20:1(11Z)) (PW007447)

Organism: Saccharomyces cerevisiae S288C
Source: YMDB

Proteins
Probable 1-acyl-sn-glycerol-3-phosphate acyltransferase (SLC1, YDL052C, P33333); Glycerol-3-phosphate O-acyltransferase 1 (GPT1, YBL011W, P32784); Glycerol-3-phosphate O-acyltransferase 2 (GPT2, YKR067W, P36148); Lysophospholipid acyltransferase (ALE1, YOR175C, Q08548); CDP-diacylglycerol--glycerol-3-phosphate 3-phosphatidyltransferase (PGS1, YCL004W, P25578); Phosphatidate cytidylyltransferase (CDS1, YBR029C, P38221); Cardiolipin synthase (CRD1, YDL142C, Q07560); Lipase 5 (TGL5, YOR081C, Q12043); Lipase 4 (TGL4, YKR089C, P36165); Phosphatidylglycerophosphatase GEP4, mitochondrial (GEP4, YHR100C, P38812); Taz1p (N1NWI7); Cld1p (N1P9W4); Mitochondrial distribution and morphology protein 35 (MDM35, YKL053C-A, O60200); Mitochondrial distribution and morphology protein 10 (MDM10, YAL010C, P18409); Maintenance of mitochondrial morphology protein 1 (MMM1, YLL006W, P41800); Mitochondrial distribution and morphology protein 34 (MDM34, YGL219C, P53083); Phosphatidate cytidylyltransferase, mitochondrial (TAM41, YGR046W, P53230); Protein UPS1, mitochondrial (UPS1, YLR193C, Q05776); Lysophosphatidic acid:oleoyl-CoA acyltransferase 1 (LOA1, YPR139C, Q06508); Mitochondrial distribution and morphology protein 12 (MDM12, YOL009C, Q92328)

Metabolites
Coenzyme A; Glycerol 3-phosphate; Pyrophosphate; LPA(16:0/0:0); Cytidine triphosphate; Palmityl-CoA; Dihydroxyacetone phosphate; Cytidine monophosphate; NADPH; NADP; hexadec-2-enoyl-CoA; palmitoyl-CoA; hydron; water; phosphate; PA(12:0/16:1(9Z)); PA(16:0/16:1(9Z)); CL(12:0/16:1(9Z)/18:0/20:1(11Z)); 1-MLCL(0:0/12:0/16:1(9Z)/18:0); 2-MLCL(12:0/16:1(9Z)/18:0/0:0); CDP-DG(12:0/16:1(9Z)); CDP-DG(18:0/20:1(11Z)); PGP(16:0/16:0); PG(16:0/16:0); Glycerone phosphate

Reactions of these enzymes among the pathway's metabolites
1. PA(12:0/16:1(9Z)) + Hydrogen Ion + Cytidine triphosphate => Pyrophosphate + CDP-DG(12:0/16:1(9Z)); enzyme: Phosphatidate cytidylyltransferase (CDS1), Phosphatidate cytidylyltransferase, mitochondrial (TAM41)
2. CDP-DG(12:0/16:1(9Z)) + Glycerol 3-phosphate => PGP(16:0/16:0) + Hydrogen Ion + Cytidine monophosphate; enzyme: CDP-diacylglycerol--glycerol-3-phosphate 3-phosphatidyltransferase (PGS1)
3. PGP(16:0/16:0) + water => phosphate + PG(16:0/16:0); enzyme: Phosphatidylglycerophosphatase GEP4, mitochondrial (GEP4)
4. PG(16:0/16:0) + CDP-DG(18:0/20:1(11Z)) => Cytidine monophosphate + Hydrogen Ion + CL(12:0/16:1(9Z)/18:0/20:1(11Z)); enzyme: Cardiolipin synthase (CRD1)
5. CL(12:0/16:1(9Z)/18:0/20:1(11Z)) => 1-MLCL(0:0/12:0/16:1(9Z)/18:0); enzyme: Cld1p (N1P9W4)
6. 2-MLCL(12:0/16:1(9Z)/18:0/0:0) => CL(12:0/16:1(9Z)/18:0/20:1(11Z)); enzyme: Taz1p (N1NWI7)